Fatty acid biosynthesis in Lactiplantibacillus plantarum
Subsystem of Lactobacillus plantarum strain KP (Tjmoutinho/Lactobacillus), a genome-scale metabolic model of Lactiplantibacillus plantarum. It holds 18 reactions and 5 genes.
The model file names no subsystems; reactions are grouped by the subsystem or pathway that their identifiers have in BiGG, VMH, KEGG or MetaCyc, so a group may be only a fragment of its pathway.

1. Dodecanoyl-[acyl-carrier protein]:malonyl-CoA C-acyltransferase(decarboxylating, oxoacyl- and enoyl-reducing), EC 1.3.1.9, 2.3.1.86
   NADH + 2 H+ + (2E)-Dodecenoyl-[acp] -> NAD + Dodecanoyl-ACP  (cytosol)
   Genes: 1590_._287_._peg_._2515

2. dodecanoyl-[acyl-carrier-protein]:malonyl-[acyl-carrier-protein] C-acyltransferase (decarboxylating), EC 2.3.1.179, 2.3.1.180, 2.3.1.41
   Dodecanoyl-ACP + Malonyl-acyl-carrierprotein- -> CO2 + 3-oxotetradecanoyl-acp + ACP  (cytosol)
   Genes: (1590_._287_._peg_._179 or 1590_._287_._peg_._2505) and 1590_._287_._peg_._2509

3. [Acyl-carrier-protein] acetyltransferase
   CoA + H+ + hexadecanoyl-acp <-> Palmitoyl-CoA + ACP  (cytosol)
   Genes: 1590_._287_._peg_._2507

4. Malonyl-CoA:[acyl-carrier-protein] S-malonyltransferase, EC 2.3.1.39, 2.3.1.85, 2.3.1.86
   H+ + Malonyl-CoA + ACP <-> CoA + Malonyl-acyl-carrierprotein-  (cytosol)
   Genes: 1590_._287_._peg_._2507

5. butyryl-[acyl-carrier protein]:malonyl-[acyl-carrier-protein] C-acyltransferase (decarboxylating), EC 2.3.1.179, 2.3.1.180, 2.3.1.41
   Butyryl-ACP + Malonyl-acyl-carrierprotein- -> CO2 + 3-Oxohexanoyl-[acp] + ACP  (cytosol)
   Genes: (1590_._287_._peg_._179 or 1590_._287_._peg_._2505) and 1590_._287_._peg_._2509

6. acetyl-CoA:[acyl-carrier-protein] S-acetyltransferase, EC 2.3.1.179, 2.3.1.180, 2.3.1.38
   Acetyl-CoA + ACP <-> CoA + Acetyl-ACP  (cytosol)
   Genes: (1590_._287_._peg_._179 or 1590_._287_._peg_._2505) and 1590_._287_._peg_._2509

7. Acyl-[acyl-carrier-protein]:malonyl-[acyl-carrier-protein] C-acyltransferase (decarboxylating), EC 2.3.1.179, 2.3.1.180, 2.3.1.41
   Malonyl-acyl-carrierprotein- + Acetyl-ACP -> CO2 + Acetoacetyl-ACP + ACP  (cytosol)
   Genes: (1590_._287_._peg_._179 or 1590_._287_._peg_._2505) and 1590_._287_._peg_._2509

8. hexanoyl-[acyl-carrier protein]:malonyl-[acyl-carrier-protein] C-acyltransferase (decarboxylating), EC 2.3.1.179, 2.3.1.180, 2.3.1.41
   H+ + Hexanoyl-ACP + Malonyl-acyl-carrierprotein- -> CO2 + 3-oxooctanoyl-acp + ACP  (cytosol)
   Genes: (1590_._287_._peg_._179 or 1590_._287_._peg_._2505) and 1590_._287_._peg_._2509

9. Decanoyl-[acyl-carrier protein]:malonyl-[acyl-carrier-protein] C-acyltransferase (decarboxylating), EC 2.3.1.179, 2.3.1.180, 2.3.1.41
   Decanoyl-ACP + Malonyl-acyl-carrierprotein- -> CO2 + 3-oxododecanoyl-acp + ACP  (cytosol)
   Genes: (1590_._287_._peg_._179 or 1590_._287_._peg_._2505) and 1590_._287_._peg_._2509

10. Tetradecanoyl-[acyl-carrier protein]:malonyl-[acyl-carrier-protein] C-acyltransferase (decarboxylating), EC 2.3.1.179, 2.3.1.180, 2.3.1.41
   Myristoyl-ACP + Malonyl-acyl-carrierprotein- -> CO2 + 3-oxohexadecanoyl-acp + ACP  (cytosol)
   Genes: (1590_._287_._peg_._179 or 1590_._287_._peg_._2505) and 1590_._287_._peg_._2509

11. Octanoyl-[acyl-carrier protein]:malonyl-[acyl-carrier-protein] C-acyltransferase (decarboxylating), EC 2.3.1.179, 2.3.1.180, 2.3.1.41
   Octanoyl-ACP + Malonyl-acyl-carrierprotein- -> CO2 + 3-oxodecanoyl-acp + ACP  (cytosol)
   Genes: (1590_._287_._peg_._179 or 1590_._287_._peg_._2505) and 1590_._287_._peg_._2509

12. Decanoyl-[acyl-carrier protein]:malonyl-CoA C-acyltransferase(decarboxylating, oxoacyl- and enoyl-reducing), EC 1.3.1.9, 2.3.1.86
   NADH + 2 H+ + (2E)-Decenoyl-[acp] -> NAD + Decanoyl-ACP  (cytosol)
   Genes: 1590_._287_._peg_._2515

13. Butyryl-[acyl-carrier protein]:malonyl-CoA C-acyltransferase(decarboxylating, oxoacyl- and enoyl-reducing), EC 1.3.1.9, 2.3.1.86
   NADH + 2 H+ + But-2-enoyl-[acyl-carrier protein] -> NAD + Butyryl-ACP  (cytosol)
   Genes: 1590_._287_._peg_._2515

14. rxn07579, EC 1.3.1.-, 1.3.1.9
   NADH + H+ + (2E)-Octadecenoyl-[acp] <-> NAD + Stearoyl-[acyl-carrier protein]  (cytosol)
   Genes: 1590_._287_._peg_._2515

15. Octanoyl-[acyl-carrier protein]:malonyl-CoA C-acyltransferase(decarboxylating, oxoacyl- and enoyl-reducing), EC 1.3.1.9, 2.3.1.86
   NADH + H+ + (2E)-Octenoyl-[acp] -> NAD + Octanoyl-ACP  (cytosol)
   Genes: 1590_._287_._peg_._2515

16. Hexadecanoyl-[acyl-carrier protein]:malonyl-CoA C-acyltransferase(decarboxylating, oxoacyl- and enoyl-reducing), EC 1.3.1.9, 2.3.1.86
   NADH + H+ + (2E)-Hexadecenoyl-[acp] -> NAD + hexadecanoyl-acp  (cytosol)
   Genes: 1590_._287_._peg_._2515

17. Tetradecanoyl-[acyl-carrier protein]:malonyl-CoA C-acyltransferase(decarboxylating, oxoacyl- and enoyl-reducing), EC 1.3.1.9, 2.3.1.86
   NADH + 2 H+ + (2E)-Tetradecenoyl-[acp] -> NAD + Myristoyl-ACP  (cytosol)
   Genes: 1590_._287_._peg_._2515

18. Hexanoyl-[acyl-carrier protein]:malonyl-CoA C-acyltransferase(decarboxylating, oxoacyl- and enoyl-reducing), EC 1.3.1.9, 2.3.1.86
   NADH + H+ + (2E)-Hexenoyl-[acp] -> NAD + Hexanoyl-ACP  (cytosol)
   Genes: 1590_._287_._peg_._2515

Genes: 1590_._287_._peg_._179, 1590_._287_._peg_._2505, 1590_._287_._peg_._2509, 1590_._287_._peg_._2515, 1590_._287_._peg_._2507